Lactobacillus paracasei strain RI-194 (Tjmoutinho/Lactobacillus): Reactions with no subsystem (part 1 of 2)
Organism: Lacticaseibacillus paracasei
296 reactions and 218 genes.

- H2O + N-Acyl-L-aspartate ⇌ L-Aspartate + Carboxylic acid in the cytosol. N-Acyl-L-aspartate amidohydrolase (EC 3.5.1.15), encoded by 1597__SBML_DOTkSBML_DOT__peg_._3054.
- H2O + gly-asp-L ⇌ Glycine + L-Aspartate in the cytosol. aminopeptidase (EC 3.4.13.18), encoded by 1597__SBML_DOTkSBML_DOT__peg_._1335 or (1597__SBML_DOTkSBML_DOT__peg_._1446 or 1597__SBML_DOTkSBML_DOT__peg_._562).
- H2O + Gly-Phe ⇌ Glycine + L-Phenylalanine in the cytosol. Gly-Phe aminopeptidase (EC 3.4.11.2), encoded by 1597__SBML_DOTkSBML_DOT__peg_._1335 or (1597__SBML_DOTkSBML_DOT__peg_._1446 or 1597__SBML_DOTkSBML_DOT__peg_._562).
- H2O + L-alanylglycine ⇌ Glycine + L-Alanine in the cytosol. aminopeptidase (EC 3.4.13.18), encoded by 1597__SBML_DOTkSBML_DOT__peg_._1335 or (1597__SBML_DOTkSBML_DOT__peg_._1446 or 1597__SBML_DOTkSBML_DOT__peg_._562).
- H2O + Gly-Tyr ⇌ Glycine + L-Tyrosine in the cytosol. Gly-Try aminopeptidase (EC 3.4.11.2), encoded by 1597__SBML_DOTkSBML_DOT__peg_._1335 or (1597__SBML_DOTkSBML_DOT__peg_._1446 or 1597__SBML_DOTkSBML_DOT__peg_._562).
- H2O + Gly-Gln ⇌ Glycine + L-Glutamine in the cytosol. aminopeptidase (EC 3.4.13.18), encoded by 1597__SBML_DOTkSBML_DOT__peg_._1335 or (1597__SBML_DOTkSBML_DOT__peg_._1446 or 1597__SBML_DOTkSBML_DOT__peg_._562).
- H2O + Gly-Cys ⇌ Glycine + L-Cysteine in the cytosol. Gly-Cys aminopeptidase (EC 3.4.11.2), encoded by 1597__SBML_DOTkSBML_DOT__peg_._1335 or (1597__SBML_DOTkSBML_DOT__peg_._1446 or 1597__SBML_DOTkSBML_DOT__peg_._562).
- H2O + gly-glu-L ⇌ L-Glutamate + Glycine in the cytosol. methionyl aminopeptidase, encoded by 1597__SBML_DOTkSBML_DOT__peg_._1335 or (1597__SBML_DOTkSBML_DOT__peg_._1446 or 1597__SBML_DOTkSBML_DOT__peg_._562).
- ATP + L-Glutamate + 10-Formyltetrahydrofolate → ADP + Phosphate + H+ + 10-Formyl-THF-L-glutamate in the cytosol. 10-Formyltetrahydrofolate:L-glutamate ligase (ADP-forming) (EC 6.3.2.12, 6.3.2.17), encoded by 1597__SBML_DOTkSBML_DOT__peg_._286 and 1597__SBML_DOTkSBML_DOT__peg_._286.
- H2O + ala-L-glu-L ⇌ L-Glutamate + L-Alanine in the cytosol. methionyl aminopeptidase, encoded by 1597__SBML_DOTkSBML_DOT__peg_._1335 or (1597__SBML_DOTkSBML_DOT__peg_._1446 or 1597__SBML_DOTkSBML_DOT__peg_._562).
- 2-Oxoglutarate + 4-Hydroxy-L-glutamate ⇌ L-Glutamate + 4-Hydroxy-2-oxoglutarate in the cytosol. 4-Hydroxy-L-glutamate:2-oxoglutarate aminotransferase (EC 2.6.1.23), encoded by 1597__SBML_DOTkSBML_DOT__peg_._1447 or 1597__SBML_DOTkSBML_DOT__peg_._2576.
- ATP + L-Glutamate + H+ ⇌ ADP + L-Glutamyl 1-phosphate in the cytosol. ATP:L-glutamate 1-phosphotransferase (EC 2.7.2.13), encoded by 1597__SBML_DOTkSBML_DOT__peg_._1860.
- 41.2914 ATP + 0.00793966 NAD + 0.00793966 NADP + 0.00793966 CoA + 0.00793966 FAD + 0.00793966 Pyridoxal phosphate + 0.00793966 S-Adenosyl-L-methionine + 0.261005 L-Glutamate + 0.00793966 Heme + 0.00793966 Mn2+ + 0.409331 Glycine + 0.00793966 Zn2+ + 0.267561 L-Alanine + 0.0424026 GTP + 0.323695 L-Lysine + 0.148326 L-Aspartate + 0.00793966 GSH + 0.00793966 Sulfate + 0.193398 L-Arginine + 0.0261242 CTP + 0.261005 L-Glutamine + 0.216753 L-Serine + 0.00793966 TPP + 0.00793966 Cu2+ + 0.113498 L-Methionine + 0.0282247 UTP + 0.00793966 Ca2+ + 0.0544956 L-Tryptophan + 0.176189 L-Phenylalanine + 41.257 H+ + 0.11104 L-Tyrosine + 0.056954 L-Cysteine + 0.00793966 Tetrahydrofolate + 0.00793966 Cl- + 0.34746 L-Leucine + 0.0144396 dATP + 0.00793966 Putrescine + 0.0819482 L-Histidine + 0.161028 L-Proline + 0.148326 L-Asparagine + 0.00793966 Co2+ + 0.307716 L-Valine + 0.186842 L-Threonine + 0.00793966 Calomide + 0.00793966 10-Formyltetrahydrofolate + 0.00793966 K+ + 0.00793966 Riboflavin + 0.0124348 dGTP + 0.00793966 Mg + 0.00793966 Spermidine + 0.270429 L-Isoleucine + 0.00793966 5-Methyltetrahydrofolate + 0.0124348 dCTP + 0.0144396 TTP + 0.00793966 Siroheme + 0.00180606 Bactoprenyl diphosphate + 0.00793966 Fe2+ + 0.00793966 fe3 + 0.00180606 tcam + 0.00793966 ACP + 0.00793966 2-Demethylmenaquinone 8 + 0.00793966 Menaquinone 8 + 0.00858713 phosphatidylethanolamine dioctadecanoyl + 0.00858713 Phosphatidylglycerol dioctadecanoyl + 0.00793966 Ubiquinone-8 + 0.00180606 Peptidoglycan polymer (n subunits) + 0.00180606 glycerol teichoic acid (n=45), linked, unsubstituted + 0.00180606 glycerol teichoic acid (n=45), linked, D-ala substituted + 0.00180606 glycerol teichoic acid (n=45), linked, glucose substituted + 0.00858713 Diisoheptadecanoylphosphatidylethanolamine + 0.00858713 Dianteisoheptadecanoylphosphatidylethanolamine + 0.00858713 Diisoheptadecanoylphosphatidylglycerol + 0.00858713 Dianteisoheptadecanoylphosphatidylglycerol + 0.00180606 Stearoyllipoteichoic acid (n=24), linked, unsubstituted + 0.00180606 Isoheptadecanoyllipoteichoic acid (n=24), linked, unsubstituted + 0.00180606 Anteisoheptadecanoyllipoteichoic acid (n=24), linked, unsubstituted + 0.00180606 Stearoyllipoteichoic acid (n=24), linked, glucose substituted + 0.00180606 Isoheptadecanoyllipoteichoic acid (n=24), linked, glucose substituted + 0.00180606 Anteisoheptadecanoyllipoteichoic acid (n=24), linked, glucose substituted + 0.00180606 Stearoyllipoteichoic acid (n=24), linked, N-acetyl-D-glucosamine + 0.00180606 Isoheptadecanoyllipoteichoic acid (n=24), linked, N-acetyl-D-glucosamine + 0.00180606 Anteisoheptadecanoyllipoteichoic acid (n=24), linked, N-acetyl-D-glucosamine + 0.00180606 Stearoyllipoteichoic acid (n=24), linked, D-alanine substituted + 0.00180606 Isoheptadecanoyllipoteichoic acid (n=24), linked, D-alanine substituted + 0.00180606 Anteisoheptadecanoyllipoteichoic acid (n=24), linked, D-alanine substituted + 0.00858713 Stearoylcardiolipin (B. subtilis) + 0.00858713 Isoheptadecanoylcardiolipin (B. subtilis) + 0.00858713 Anteisoheptadecanoylcardiolipin (B. subtilis) + Protein biosynthesis + DNA replication + RNA transcription → 45.354 H2O + 41.257 ADP + 41.2491 Phosphate + 0.184895 PPi + 0.00793966 Dimethylbenzimidazole + 0.00793966 Cobinamide + Biomass + 0.00793966 apo-ACP + 0.00722423 Peptidoglycan polymer (n-1 subunits) in the cytosol. GramPositiveBiomass auto biomass, no gene assigned.
- Undecaprenyl-diphospho-N-acetylmuramoyl--N-acetylglucosamine-L-ala-D-glu-meso-2-6-diaminopimeloyl-D-ala-D-ala + Peptidoglycan polymer (n-1 subunits) ⇌ Bactoprenyl diphosphate + Peptidoglycan polymer (n subunits) in the cytosol. Peptidoglycan subunit synthesis, encoded by 1597__SBML_DOTkSBML_DOT__peg_._1042 or 1597__SBML_DOTkSBML_DOT__peg_._118 or 1597__SBML_DOTkSBML_DOT__peg_._2571.
- Prenol-45n teichoic acid-alanine substituted + Peptidoglycan polymer (n-1 subunits) → H+ + Undecaprenylphosphate + glycerol teichoic acid (n=45), linked, D-ala substituted in the cytosol. Teichoic acid (D-alanine substituted) export (EC 3.6.3.40), no gene assigned.
- Prenol-45n teichoic acid + Peptidoglycan polymer (n-1 subunits) → H+ + Undecaprenylphosphate + glycerol teichoic acid (n=45), linked, unsubstituted in the cytosol. Teichoic acid (unsubstituted) export (EC 3.6.3.40), no gene assigned.
- Prenol-45n teichoic acid-glucose substituted + Peptidoglycan polymer (n-1 subunits) → H+ + Undecaprenylphosphate + glycerol teichoic acid (n=45), linked, glucose substituted in the cytosol. Teichoic acid (glucose substituted) export (EC 3.6.3.40), no gene assigned.
- H2O + ala-L-Thr-L ⇌ L-Alanine + L-Threonine in the cytosol. methionyl aminopeptidase, encoded by 1597__SBML_DOTkSBML_DOT__peg_._1335 or (1597__SBML_DOTkSBML_DOT__peg_._1446 or 1597__SBML_DOTkSBML_DOT__peg_._562).
- H2O + Ala-Gln ⇌ L-Alanine + L-Glutamine in the cytosol. aminopeptidase (EC 3.4.13.18), encoded by 1597__SBML_DOTkSBML_DOT__peg_._1335 or (1597__SBML_DOTkSBML_DOT__peg_._1446 or 1597__SBML_DOTkSBML_DOT__peg_._562).
- H2O + ala-L-asp-L ⇌ L-Alanine + L-Aspartate in the cytosol. aminopeptidase (EC 3.4.13.18), encoded by 1597__SBML_DOTkSBML_DOT__peg_._1335 or (1597__SBML_DOTkSBML_DOT__peg_._1446 or 1597__SBML_DOTkSBML_DOT__peg_._562).
- H2O + Ala-His ⇌ L-Alanine + L-Histidine in the cytosol. aminopeptidase (EC 3.4.13.18), encoded by 1597__SBML_DOTkSBML_DOT__peg_._1335 or (1597__SBML_DOTkSBML_DOT__peg_._1446 or 1597__SBML_DOTkSBML_DOT__peg_._562).
- H2O + H+ + met-L-ala-L ⇌ L-Alanine + L-Methionine in the cytosol. methionyl aminopeptidase, encoded by 1597__SBML_DOTkSBML_DOT__peg_._1335 or (1597__SBML_DOTkSBML_DOT__peg_._1446 or 1597__SBML_DOTkSBML_DOT__peg_._562).
- H2O + Gly-Met ⇌ Glycine + L-Methionine in the cytosol. aminopeptidase (EC 3.4.13.18), encoded by 1597__SBML_DOTkSBML_DOT__peg_._1335 or (1597__SBML_DOTkSBML_DOT__peg_._1446 or 1597__SBML_DOTkSBML_DOT__peg_._562).
- H2O + Gly-Leu ⇌ Glycine + L-Leucine in the cytosol. Gly-Leu aminopeptidase (EC 3.4.11.2), encoded by 1597__SBML_DOTkSBML_DOT__peg_._1335 or (1597__SBML_DOTkSBML_DOT__peg_._1446 or 1597__SBML_DOTkSBML_DOT__peg_._562).
- H2O + Glycodeoxycholate ⇌ Glycine + Deoxycholate in the cytosol. Glycodeoxycholate amidohydrolase (EC 3.5.1.24), encoded by 1597__SBML_DOTkSBML_DOT__peg_._2226 or 1597__SBML_DOTkSBML_DOT__peg_._952.
- H2O + gly-asn-L ⇌ Glycine + L-Asparagine in the cytosol. methionyl aminopeptidase, encoded by 1597__SBML_DOTkSBML_DOT__peg_._1335 or (1597__SBML_DOTkSBML_DOT__peg_._1446 or 1597__SBML_DOTkSBML_DOT__peg_._562).
- H2O + Taurodeoxycholate ⇌ Taurine + Deoxycholate in the cytosol. Taurodeoxycholate amidohydrolase (EC 3.5.1.24), encoded by 1597__SBML_DOTkSBML_DOT__peg_._2226 or 1597__SBML_DOTkSBML_DOT__peg_._952.
- H2O + H+ + N(alpha)-Benzyloxycarbonyl-L-leucine ⇌ CO2 + L-Leucine + Phenylcarbinol in the cytosol. N(alpha)-Benzyloxycarbonyl-L-leucine urethanehydrolase (EC 3.5.1.64), encoded by 1597__SBML_DOTkSBML_DOT__peg_._642.
- H2O + 2 NAD + L-Histidinol ⇌ 2 NADH + 3 H+ + L-Histidine in the cytosol. L-Histidinol:NAD+ oxidoreductase (EC 1.1.1.23), encoded by 1597__SBML_DOTkSBML_DOT__peg_._2946.
- ATP + L-Tyrosine + L-Cysteine + 1-deoxy-D-xylulose5-phosphate → H2O + CO2 + PPi + AMP + L-Alanine + 2 H+ + 4-Methyl-5--2-phosphoethyl-thiazole + 4-Hydroxy-benzylalcohol in the cytosol. thiazole phosphate synthesis, encoded by 1597__SBML_DOTkSBML_DOT__peg_._325.
- H2O + O-Acylcarnitine ⇌ Carboxylic acid + H+ + Carnitine in the cytosol. O-Acylcarnitine acylhydrolase (EC 3.1.1.28), encoded by 1597__SBML_DOTkSBML_DOT__peg_._1799.
- H2O + Acyl-CoA ⇌ CoA + Carboxylic acid + 2 H+ in the cytosol. Acyl-CoA hydrolase (EC 3.1.2.18, 3.1.2.19, 3.1.2.20), encoded by 1597__SBML_DOTkSBML_DOT__peg_._37.
- 24 UDP-glucose + Palmitoyllipoteichoic acid (n=24), linked, unsubstituted ⇌ 24 UDP + Palmitoyllipoteichoic acid (n=24), linked, glucose substituted in the cytosol. palmitoyl-lipoteichoic acid synthesis (n=24), linked, glucose substituted (EC 2.4.1.52), encoded by 1597__SBML_DOTkSBML_DOT__peg_._2248 or 1597__SBML_DOTkSBML_DOT__peg_._2249.
- ATP + CoA + fa6 → PPi + AMP + fa6coa in the cytosol. FACOAL160(ISO) (EC 6.2.1.3), encoded by 1597__SBML_DOTkSBML_DOT__peg_._2981.
- CoA + 2 H+ + 14-methyl-pentadecanoyl-ACP ⇌ fa6coa + ACP in the cytosol. 14-methyl-pentadecanoyl-ACP:[acyl-carrier-protein] transferase (EC 2.3.1.0), encoded by 1597__SBML_DOTkSBML_DOT__peg_._1954.
- CoA + Myristoyl-ACP ⇌ Myristoyl-CoA + ACP in the cytosol. [Acyl-carrier-protein] acetyltransferase, encoded by 1597__SBML_DOTkSBML_DOT__peg_._1954.
- CoA + H+ + Octodecanoyl-ACP ⇌ strcoa + ACP in the cytosol. stearyl-ACP:[acyl-carrier-protein] transferase (EC 2.3.1.3), encoded by 1597__SBML_DOTkSBML_DOT__peg_._1954.
- CoA + 2 H+ + 13-methyl-tetra-decanoyl-ACP ⇌ fa3coa + ACP in the cytosol. 13-methyl-tetra-decanoyl-ACP:[acyl-carrier-protein] transferase (EC 2.3.1.0), encoded by 1597__SBML_DOTkSBML_DOT__peg_._1954.
- 2-Methylbutyryl-CoA + ACP ⇌ CoA + H+ + 2-methylbutyryl-ACP in the cytosol. 2-methylbutanoyl-CoA:[acyl-carrier-protein] transferase (EC 2.3.1.0), encoded by 1597__SBML_DOTkSBML_DOT__peg_._1954.
- Malonyl-acyl-carrierprotein- + 2-methylbutyryl-ACP → CO2 + ACP + 4-methyl-3-oxo-hexanoyl-ACP in the cytosol. 4-methyl-3-oxo-hexanoyl-ACP:malonyl-[acyl-carrier-protein] C-acyltransferase (decarboxylating) (EC 2.3.1.0), encoded by 1597__SBML_DOTkSBML_DOT__peg_._1952 and 1597__SBML_DOTkSBML_DOT__peg_._1957.
- Isobutyryl-CoA + ACP ⇌ CoA + H+ + isobutyryl-ACP in the cytosol. 2-methylpropionyl-CoA:[acyl-carrier-protein] transferase (EC 2.3.1.0), encoded by 1597__SBML_DOTkSBML_DOT__peg_._1954.
- Malonyl-acyl-carrierprotein- + isobutyryl-ACP → CO2 + ACP + 4-methyl-3-oxo-pentanoyl-ACP in the cytosol. 2-methylpropionyl-ACP:malonyl-[acyl-carrier-protein] C-acyltransferase (decarboxylating) (EC 2.3.1.0), encoded by 1597__SBML_DOTkSBML_DOT__peg_._1952 and 1597__SBML_DOTkSBML_DOT__peg_._1957.
- CoA + 2 H+ + 14-methyl-hexa-decanoyl-ACP ⇌ fa12coa + ACP in the cytosol. 14-methyl-hexa-decanoyl-ACP:[acyl-carrier-protein] transferase (EC 2.3.1.0), encoded by 1597__SBML_DOTkSBML_DOT__peg_._1954.
- fa12coa + 1-anteisoheptadecanoyl-sn-glycerol 3-phosphate → CoA + H+ + 1,2-dianteisoheptadecanoyl-sn-glycerol 3-phosphate in the cytosol. anteisoheptadecanoyl-1-acylglycerol-3-phosphate O-acyltransferase (EC 2.3.1.51), no gene assigned.
- ATP + 1,2-Dianteisoheptadecanoyl-sn-glycerol ⇌ ADP + 1,2-dianteisoheptadecanoyl-sn-glycerol 3-phosphate in the cytosol. anteisoheptadecanoyl-Diacylglycerol kinase (EC 2.7.1.107), encoded by 1597__SBML_DOTkSBML_DOT__peg_._2602.
- CTP + 1,2-dianteisoheptadecanoyl-sn-glycerol 3-phosphate ⇌ PPi + H+ + CDP-1,2-dianteisoheptadecanoylglycerol in the cytosol. anteisoheptadecanoyl-phosphatidate cytidylyltransferase (EC 2.7.7.41), encoded by 1597__SBML_DOTkSBML_DOT__peg_._611.
- Glycerol-3-phosphate + CDP-1,2-dianteisoheptadecanoylglycerol ⇌ CMP + Dianteisoheptadecanoylphosphatidylglycerophosphate in the cytosol. anteisoheptadecanoyl-CDPdiacylglycerol:sn-glycerol-3-phosphate 3-phosphatidyltransferase (EC 2.7.8.5), encoded by 1597__SBML_DOTkSBML_DOT__peg_._1812.
- H2O + Dianteisoheptadecanoylphosphatidylglycerophosphate → Phosphate + H+ + Dianteisoheptadecanoylphosphatidylglycerol in the cytosol. anteisoheptadecanoyl-Phosphatidylglycerophosphate phosphohydrolase (EC 3.1.3.27), no gene assigned.
- 2 Dianteisoheptadecanoylphosphatidylglycerol → Glycerol + Anteisoheptadecanoylcardiolipin (B. subtilis) in the cytosol. anteisoheptadecanoyl-cardiolipin synthase, no gene assigned.
- H2O + Glycerophosphoglycerol ⇌ H+ + Glycerol-3-phosphate + Glycerol in the cytosol. Glycerophosphodiester phosphodiesterase (Glycerophosphoglycerol) (EC 3.1.4.46), encoded by 1597__SBML_DOTkSBML_DOT__peg_._1038 or 1597__SBML_DOTkSBML_DOT__peg_._126 or 1597__SBML_DOTkSBML_DOT__peg_._3061.
- Glycerol-3-phosphate + CDP-1,2-diisopentadecanoylglycerol ⇌ CMP + Diisopentadecanoylphosphatidylglycerophosphate in the cytosol. isopentadecanoyl-CDPdiacylglycerol:sn-glycerol-3-phosphate 3-phosphatidyltransferase (EC 2.7.8.5), encoded by 1597__SBML_DOTkSBML_DOT__peg_._1812.
- Glycerol-3-phosphate + CDP-1,2-dianteisopentadecanoylglycerol ⇌ CMP + Dianteisopentadecanoylphosphatidylglycerophosphate in the cytosol. anteisopentadecanoyl-CDPdiacylglycerol:sn-glycerol-3-phosphate 3-phosphatidyltransferase (EC 2.7.8.5), encoded by 1597__SBML_DOTkSBML_DOT__peg_._1812.
- Glycerol-3-phosphate + CDP-1,2-dihexadecanoylglycerol ⇌ CMP + Phosphatidylglycerophosphate dihexadecanoyl in the cytosol. Phosphatidylglycerol synthase (n-C16:0) (EC 2.7.8.5), encoded by 1597__SBML_DOTkSBML_DOT__peg_._1812.
- Glycerol-3-phosphate + CDP-1,2-dioctadec-11-enoylglycerol ⇌ CMP + Phosphatidylglycerophosphate dioctadec-11-enoyl in the cytosol. Phosphatidylglycerol synthase (n-C18:1) (EC 2.7.8.5), encoded by 1597__SBML_DOTkSBML_DOT__peg_._1812.
- Glycerol-3-phosphate + CDP-1,2-diisohexadecanoylglycerol ⇌ CMP + Diisohexadecanoylphosphatidylglycerophosphate in the cytosol. isohexadecanoyl-CDPdiacylglycerol:sn-glycerol-3-phosphate 3-phosphatidyltransferase (EC 2.7.8.5), encoded by 1597__SBML_DOTkSBML_DOT__peg_._1812.
- Glycerol-3-phosphate + Menaquinone 8 → Glycerone-phosphate + Menaquinol 8 in the cytosol. glycerol-3-phosphate dehydrogenase (menaquinone-8) (EC 1.1.99.5), encoded by 1597__SBML_DOTkSBML_DOT__peg_._2448.
- Glycerol-3-phosphate + CDP-1,2-dioctadecanoylglycerol ⇌ CMP + Phosphatidylglycerophosphate dioctadecanoyl in the cytosol. Phosphatidylglycerol synthase (n-C18:0) (EC 2.7.8.5), encoded by 1597__SBML_DOTkSBML_DOT__peg_._1812.
- Glycerol-3-phosphate + CDP-1,2-ditetradec-7-enoylglycerol ⇌ CMP + Phosphatidylglycerophosphate ditetradec-7-enoyl in the cytosol. Phosphatidylglycerol synthase (n-C14:1) (EC 2.7.8.5), encoded by 1597__SBML_DOTkSBML_DOT__peg_._1812.
- Glycerol-3-phosphate + CDP-1,2-ditetradecanoylglycerol ⇌ CMP + Phosphatidylglycerophosphate ditetradecanoyl in the cytosol. Phosphatidylglycerol synthase (n-C14:0) (EC 2.7.8.5), encoded by 1597__SBML_DOTkSBML_DOT__peg_._1812.
- Glycerol-3-phosphate + CDP-1,2-diisoheptadecanoylglycerol ⇌ CMP + Diisoheptadecanoylphosphatidylglycerophosphate in the cytosol. isoheptadecanoyl-CDPdiacylglycerol:sn-glycerol-3-phosphate 3-phosphatidyltransferase (EC 2.7.8.5), encoded by 1597__SBML_DOTkSBML_DOT__peg_._1812.
- H2O + Diisoheptadecanoylphosphatidylglycerophosphate → Phosphate + H+ + Diisoheptadecanoylphosphatidylglycerol in the cytosol. isoheptadecanoyl-Phosphatidylglycerophosphate phosphohydrolase (EC 3.1.3.27), no gene assigned.
- 2 Diisoheptadecanoylphosphatidylglycerol → Glycerol + Isoheptadecanoylcardiolipin (B. subtilis) in the cytosol. isoheptadecanoyl-cardiolipin synthase, no gene assigned.
- Glycerol-3-phosphate + CDP-1,2-diisotetradecanoylglycerol ⇌ CMP + Diisotetradecanoylphosphatidylglycerophosphate in the cytosol. isotetradecanoyl-CDPdiacylglycerol:sn-glycerol-3-phosphate 3-phosphatidyltransferase (EC 2.7.8.5), encoded by 1597__SBML_DOTkSBML_DOT__peg_._1812.
- Glycerol-3-phosphate + CDP-1,2-didodecanoylglycerol ⇌ CMP + Phosphatidylglycerophosphate didodecanoyl in the cytosol. Phosphatidylglycerol synthase (n-C12:0) (EC 2.7.8.5), encoded by 1597__SBML_DOTkSBML_DOT__peg_._1812.
- Glycerol-3-phosphate + CDP-1,2-dihexadec-9-enoylglycerol ⇌ CMP + Phosphatidylglycerophosphate dihexadec-9-enoyl in the cytosol. Phosphatidylglycerol synthase (n-C16:1) (EC 2.7.8.5), encoded by 1597__SBML_DOTkSBML_DOT__peg_._1812.
- 2 H+ + Glycerol-3-phosphate + ocdca → H2O + 2-octadecanoyl-sn-glycerol 3-phosphate in the cytosol. Lysophospholipase L2 (2-acylglycerophosphotidate, n-C18:0) (EC 3.1.1.5), no gene assigned.
- H+ + ocdca + 2-octadecanoyl-sn-glycerol 3-phosphate → H2O + 1,2-dioctadecanoyl-sn-glycerol 3-phosphate in the cytosol. Phospholipase A1 (phosphatidate, n-C18:0) (periplasm) (EC 3.1.1.32), no gene assigned.
- CTP + 1,2-dioctadecanoyl-sn-glycerol 3-phosphate ⇌ PPi + H+ + CDP-1,2-dioctadecanoylglycerol in the cytosol. CDP-diacylglycerol synthetase (n-C18:0) (EC 2.7.7.41), encoded by 1597__SBML_DOTkSBML_DOT__peg_._611.
- ATP + 1,2-Diacyl-sn-glycerol dioctadecanoyl ⇌ ADP + 1,2-dioctadecanoyl-sn-glycerol 3-phosphate in the cytosol. diacylglycerol kinase (n-C18:0) (EC 2.7.1.107), encoded by 1597__SBML_DOTkSBML_DOT__peg_._2602.
- Glycerol-3-phosphate + fa11coa → CoA + 1-isoheptadecanoyl-sn-glycerol 3-phosphate in the cytosol. isoheptadecanoyl-glycerol-3-phosphate O-acyltransferase (EC 2.3.1.15), no gene assigned.
- fa11coa + 1-isoheptadecanoyl-sn-glycerol 3-phosphate → CoA + H+ + 1,2-diisoheptadecanoyl-sn-glycerol 3-phosphate in the cytosol. isoheptadecanoyl-1-acylglycerol-3-phosphate O-acyltransferase (EC 2.3.1.51), no gene assigned.
- ATP + 1,2-Diisoheptadecanoyl-sn-glycerol ⇌ ADP + 1,2-diisoheptadecanoyl-sn-glycerol 3-phosphate in the cytosol. isoheptadecanoyl-Diacylglycerol kinase (EC 2.7.1.107), encoded by 1597__SBML_DOTkSBML_DOT__peg_._2602.
- CTP + 1,2-diisoheptadecanoyl-sn-glycerol 3-phosphate ⇌ PPi + H+ + CDP-1,2-diisoheptadecanoylglycerol in the cytosol. isoheptadecanoyl-phosphatidate cytidylyltransferase (EC 2.7.7.41), encoded by 1597__SBML_DOTkSBML_DOT__peg_._611.
- L-Serine + CDP-1,2-diisoheptadecanoylglycerol → CMP + 2 H+ + Diisoheptadecanoylphosphatidylserine in the cytosol. isoheptadecanoyl-CDPdiacylglycerol-serine O-phosphatidyltransferase (EC 2.7.8.8), no gene assigned.
- 2 H+ + Diisoheptadecanoylphosphatidylserine → CO2 + Diisoheptadecanoylphosphatidylethanolamine in the cytosol. isoheptadecanoyl-phosphatidylserine decarboxylase (EC 4.1.1.65), no gene assigned.
- Glycerol-3-phosphate + fa12coa → CoA + 1-anteisoheptadecanoyl-sn-glycerol 3-phosphate in the cytosol. anteisoheptadecanoyl-glycerol-3-phosphate O-acyltransferase (EC 2.3.1.15), no gene assigned.
- L-Serine + CDP-1,2-dianteisoheptadecanoylglycerol → CMP + 2 H+ + Dianteisoheptadecanoylphosphatidylserine in the cytosol. anteisoheptadecanoyl-CDPdiacylglycerol-serine O-phosphatidyltransferase (EC 2.7.8.8), no gene assigned.
- 2 H+ + Dianteisoheptadecanoylphosphatidylserine → CO2 + Dianteisoheptadecanoylphosphatidylethanolamine in the cytosol. anteisoheptadecanoyl-phosphatidylserine decarboxylase (EC 4.1.1.65), no gene assigned.
- CoA + 2 H+ + 12-methyl-tetra-decanoyl-ACP ⇌ fa4coa + ACP in the cytosol. 12-methyl-tetra-decanoyl-ACP:[acyl-carrier-protein] transferase (EC 2.3.1.0), encoded by 1597__SBML_DOTkSBML_DOT__peg_._1954.
- CoA + 2 H+ + 12-methyl-tridecanoyl-ACP ⇌ fa1coa + ACP in the cytosol. 12-methyl-tridecanoyl-ACP:[acyl-carrier-protein] transferase (EC 2.3.1.0), encoded by 1597__SBML_DOTkSBML_DOT__peg_._1954.
- CoA + 2 H+ + 15-methyl-hexa-decanoyl-ACP ⇌ fa11coa + ACP in the cytosol. 15-methyl-hexa-decanoyl-ACP:[acyl-carrier-protein] transferase (EC 2.3.1.0), encoded by 1597__SBML_DOTkSBML_DOT__peg_._1954.
- Isovaleryl-CoA + ACP ⇌ CoA + H+ + isovaleryl-ACP in the cytosol. 3-methylbutanoyl-CoA:[acyl-carrier-protein] transferase (EC 2.3.1.0), encoded by 1597__SBML_DOTkSBML_DOT__peg_._1954.
- Malonyl-acyl-carrierprotein- + isovaleryl-ACP → CO2 + ACP + 5-methyl-3-oxo-hexanoyl-ACP in the cytosol. 3-methylbutanoyl-ACP:malonyl-[acyl-carrier-protein] C-acyltransferase (decarboxylating) (EC 2.3.1.0), encoded by 1597__SBML_DOTkSBML_DOT__peg_._1952 and 1597__SBML_DOTkSBML_DOT__peg_._1957.
- NADPH + H+ + 5-methyl-3-oxo-hexanoyl-ACP → NADP + 5-methyl-3-hydroxy-hexanoyl-ACP in the cytosol. 5-methyl-3-oxo-hexanoyl-ACP:NADP+ oxidoreductase (EC 1.1.1.0), no gene assigned.
- 5-methyl-3-hydroxy-hexanoyl-ACP → H2O + 5-methyl-trans-hex-2-enoyl-ACP in the cytosol. 5-methyl-3-hydroxy-hexanoyl-ACP hydro-lyase (EC 4.2.1.0), no gene assigned.
- NADPH + H+ + 5-methyl-trans-hex-2-enoyl-ACP → NADP + 5-methyl-hexanoyl-ACP in the cytosol. 5-methyl-trans-hex-2-enoyl-ACP:NADP+ oxidoreductase (A-specific) (EC 1.3.1.0), no gene assigned.
- Malonyl-acyl-carrierprotein- + 5-methyl-hexanoyl-ACP → CO2 + ACP + 7-methyl-3-oxo-octanoyl-ACP in the cytosol. 5-methyl-hexanoyl-ACP:malonyl-[acyl-carrier-protein] C-acyltransferase (decarboxylating) (EC 2.3.1.0), encoded by 1597__SBML_DOTkSBML_DOT__peg_._1952 and 1597__SBML_DOTkSBML_DOT__peg_._1957.
- NADPH + H+ + 7-methyl-3-oxo-octanoyl-ACP → NADP + 7-methyl-3-hydroxy-octanoyl-ACP in the cytosol. 7-methyl-3-oxo-octanoyl-ACP:NADP+ oxidoreductase (EC 1.1.1.0), no gene assigned.
- 7-methyl-3-hydroxy-octanoyl-ACP → H2O + 7-methyl-trans-oct-2-enoyl-ACP in the cytosol. 7-methyl-3-hydroxy-octanoyl-ACP hydro-lyase (EC 4.2.1.0), no gene assigned.
- NADPH + H+ + 7-methyl-trans-oct-2-enoyl-ACP → NADP + 7-methyl-octanoyl-ACP in the cytosol. 7-methyl-trans-oct-2-enoyl-ACP:NADP+ oxidoreductase (A-specific) (EC 1.3.1.0), no gene assigned.
- Malonyl-acyl-carrierprotein- + 7-methyl-octanoyl-ACP → CO2 + ACP + 9-methyl-3-oxo-decanoyl-ACP in the cytosol. 7-methyl-octanoyl-ACP:malonyl-[acyl-carrier-protein] C-acyltransferase (decarboxylating) (EC 2.3.1.0), encoded by 1597__SBML_DOTkSBML_DOT__peg_._1952 and 1597__SBML_DOTkSBML_DOT__peg_._1957.
- NADPH + H+ + 9-methyl-3-oxo-decanoyl-ACP → NADP + 9-methyl-3-hydroxy-decanoyl-ACP in the cytosol. 9-methyl-3-oxo-decanoyl-ACP:NADP+ oxidoreductase (EC 1.1.1.0), no gene assigned.
- 9-methyl-3-hydroxy-decanoyl-ACP → H2O + 9-methyl-trans-dec-2-enoyl-ACP in the cytosol. 9-methyl-3-hydroxy-decanoyl-ACP hydro-lyase (EC 4.2.1.0), no gene assigned.
- NADPH + H+ + 9-methyl-trans-dec-2-enoyl-ACP → NADP + 9-methyl-decanoyl-ACP in the cytosol. 9-methyl-trans-dec-2-enoyl-ACP:NADP+ oxidoreductase (A-specific) (EC 1.3.1.0), no gene assigned.
- Malonyl-acyl-carrierprotein- + 9-methyl-decanoyl-ACP → CO2 + ACP + 11-methyl-3-oxo-dodecanoyl-ACP in the cytosol. 9-methyl-decanoyl-ACP:malonyl-[acyl-carrier-protein] C-acyltransferase (decarboxylating) (EC 2.3.1.0), encoded by 1597__SBML_DOTkSBML_DOT__peg_._1952 and 1597__SBML_DOTkSBML_DOT__peg_._1957.
- NADPH + H+ + 11-methyl-3-oxo-dodecanoyl-ACP → NADP + 11-methyl-3-hydroxy-dodecanoyl-ACP in the cytosol. 11-methyl-3-oxo-dodecanoyl-ACP:NADP+ oxidoreductase (EC 1.1.1.0), no gene assigned.
- 11-methyl-3-hydroxy-dodecanoyl-ACP → H2O + 11-methyl-trans-dodec-2-enoyl-ACP in the cytosol. 11-methyl-3-hydroxy-dodecanoyl-ACP hydro-lyase (EC 4.2.1.0), no gene assigned.
- NADPH + H+ + 11-methyl-trans-dodec-2-enoyl-ACP → NADP + 11-methyl-dodecanoyl-ACP in the cytosol. 11-methyl-trans-dodec-2-enoyl-ACP:NADP+ oxidoreductase (A-specific) (EC 1.3.1.0), no gene assigned.
- Malonyl-acyl-carrierprotein- + 11-methyl-dodecanoyl-ACP → CO2 + ACP + 13-methyl-3-oxo-tetra-decanoyl-ACP in the cytosol. 11-methyl-dodecanoyl-ACP:malonyl-[acyl-carrier-protein] C-acyltransferase (decarboxylating) (EC 2.3.1.0), encoded by 1597__SBML_DOTkSBML_DOT__peg_._1952 and 1597__SBML_DOTkSBML_DOT__peg_._1957.
- NADPH + H+ + 13-methyl-3-oxo-tetra-decanoyl-ACP → NADP + 13-methyl-3-hydroxy-tetra-decanoyl-ACP in the cytosol. 13-methyl-3-oxo-tetra-decanoyl-ACP:NADP+ oxidoreductase (EC 1.1.1.0), no gene assigned.
- 13-methyl-3-hydroxy-tetra-decanoyl-ACP → H2O + 13-methyl-trans-tetra-dec-2-enoyl-ACP in the cytosol. 13-methyl-3-hydroxy-tetra-decanoyl-ACP hydro-lyase (EC 4.2.1.0), no gene assigned.
- NADPH + H+ + 13-methyl-trans-tetra-dec-2-enoyl-ACP → NADP + 13-methyl-tetra-decanoyl-ACP in the cytosol. 13-methyl-trans-tetra-dec-2-enoyl-ACP:NADP+ oxidoreductase (A-specific) (EC 1.3.1.0), no gene assigned.
- Malonyl-acyl-carrierprotein- + 13-methyl-tetra-decanoyl-ACP → CO2 + ACP + 15-methyl-3-oxo-hexa-decanoyl-ACP in the cytosol. 13-methyl-tetra-decanoyl-ACP:malonyl-[acyl-carrier-protein] C-acyltransferase (decarboxylating) (EC 2.3.1.0), encoded by 1597__SBML_DOTkSBML_DOT__peg_._1952 and 1597__SBML_DOTkSBML_DOT__peg_._1957.
- NADPH + H+ + 15-methyl-3-oxo-hexa-decanoyl-ACP → NADP + 15-methyl-3-hydroxy-hexa-decanoyl-ACP in the cytosol. 15-methyl-3-oxo-hexa-decanoyl-ACP:NADP+ oxidoreductase (EC 1.1.1.0), no gene assigned.
- 15-methyl-3-hydroxy-hexa-decanoyl-ACP → H2O + 15-methyl-trans-hexa-dec-2-enoyl-ACP in the cytosol. 15-methyl-3-hydroxy-hexa-decanoyl-ACP hydro-lyase (EC 4.2.1.0), no gene assigned.
- NADPH + H+ + 15-methyl-trans-hexa-dec-2-enoyl-ACP → NADP + 15-methyl-hexa-decanoyl-ACP in the cytosol. 15-methyl-trans-hexa-dec-2-enoyl-ACP:NADP+ oxidoreductase (A-specific) (EC 1.3.1.0), no gene assigned.
- NADPH + H+ + 4-methyl-3-oxo-hexanoyl-ACP → NADP + 4-methyl-3-hydroxy-hexanoyl-ACP in the cytosol. 4-methyl-3-oxo-hexanoyl-ACP:NADP+ oxidoreductase (EC 1.1.1.0), no gene assigned.
- 4-methyl-3-hydroxy-hexanoyl-ACP → H2O + 4-methyl-trans-hex-2-enoyl-ACP in the cytosol. 4-methyl-3-hydroxy-hexanoyl-ACP hydro-lyase (EC 4.2.1.0), no gene assigned.
- NADPH + H+ + 4-methyl-trans-hex-2-enoyl-ACP → NADP + 4-methyl-hexanoyl-ACP in the cytosol. 4-methyl-trans-hex-2-enoyl-ACP:NADP+ oxidoreductase (A-specific) (EC 1.3.1.0), no gene assigned.
- Malonyl-acyl-carrierprotein- + 4-methyl-hexanoyl-ACP → CO2 + ACP + 6-methyl-3-oxo-octanoyl-ACP in the cytosol. 4-methyl-hexanoyl-ACP:malonyl-[acyl-carrier-protein] C-acyltransferase (decarboxylating) (EC 2.3.1.0), encoded by 1597__SBML_DOTkSBML_DOT__peg_._1952 and 1597__SBML_DOTkSBML_DOT__peg_._1957.
- NADPH + H+ + 6-methyl-3-oxo-octanoyl-ACP → NADP + 6-methyl-3-hydroxy-octanoyl-ACP in the cytosol. 6-methyl-3-oxo-octanoyl-ACP:NADP+ oxidoreductase (EC 1.1.1.0), no gene assigned.
- 6-methyl-3-hydroxy-octanoyl-ACP → H2O + 6-methyl-trans-oct-2-enoyl-ACP in the cytosol. 6-methyl-3-hydroxy-octanoyl-ACP hydro-lyase (EC 4.2.1.0), no gene assigned.
- NADPH + H+ + 6-methyl-trans-oct-2-enoyl-ACP → NADP + 6-methyl-octanoyl-ACP in the cytosol. 6-methyl-trans-oct-2-enoyl-ACP:NADP+ oxidoreductase (A-specific) (EC 1.3.1.0), no gene assigned.
- Malonyl-acyl-carrierprotein- + 6-methyl-octanoyl-ACP → CO2 + ACP + 8-methyl-3-oxo-decanoyl-ACP in the cytosol. 6-methyl-octanoyl-ACP:malonyl-[acyl-carrier-protein] C-acyltransferase (decarboxylating) (EC 2.3.1.0), encoded by 1597__SBML_DOTkSBML_DOT__peg_._1952 and 1597__SBML_DOTkSBML_DOT__peg_._1957.
- NADPH + H+ + 8-methyl-3-oxo-decanoyl-ACP → NADP + 8-methyl-3-hydroxy-decanoyl-ACP in the cytosol. 8-methyl-3-oxo-decanoyl-ACP:NADP+ oxidoreductase (EC 1.1.1.0), no gene assigned.
- 8-methyl-3-hydroxy-decanoyl-ACP → H2O + 8-methyl-trans-dec-2-enoyl-ACP in the cytosol. 8-methyl-3-hydroxy-decanoyl-ACP hydro-lyase (EC 4.2.1.0), no gene assigned.
- NADPH + H+ + 8-methyl-trans-dec-2-enoyl-ACP → NADP + 8-methyl-decanoyl-ACP in the cytosol. 8-methyl-trans-dec-2-enoyl-ACP:NADP+ oxidoreductase (A-specific) (EC 1.3.1.0), no gene assigned.
- Malonyl-acyl-carrierprotein- + 8-methyl-decanoyl-ACP → CO2 + ACP + 10-methyl-3-oxo-dodecanoyl-ACP in the cytosol. 8-methyl-decanoyl-ACP:malonyl-[acyl-carrier-protein] C-acyltransferase (decarboxylating) (EC 2.3.1.0), encoded by 1597__SBML_DOTkSBML_DOT__peg_._1952 and 1597__SBML_DOTkSBML_DOT__peg_._1957.
- NADPH + H+ + 10-methyl-3-oxo-dodecanoyl-ACP → NADP + 10-methyl-3-hydroxy-dodecanoyl-ACP in the cytosol. 10-methyl-3-oxo-dodecanoyl-ACP:NADP+ oxidoreductase (EC 1.1.1.0), no gene assigned.
- 10-methyl-3-hydroxy-dodecanoyl-ACP → H2O + 10-methyl-trans-dodec-2-enoyl-ACP in the cytosol. 10-methyl-3-hydroxy-dodecanoyl-ACP hydro-lyase (EC 4.2.1.0), no gene assigned.
- NADPH + H+ + 10-methyl-trans-dodec-2-enoyl-ACP → NADP + 10-methyl-dodecanoyl-ACP in the cytosol. 10-methyl-trans-dodec-2-enoyl-ACP:NADP+ oxidoreductase (A-specific) (EC 1.3.1.0), no gene assigned.
- Malonyl-acyl-carrierprotein- + 10-methyl-dodecanoyl-ACP → CO2 + ACP + 12-methyl-3-oxo-tetra-decanoyl-ACP in the cytosol. 10-methyl-dodecanoyl-ACP:malonyl-[acyl-carrier-protein] C-acyltransferase (decarboxylating) (EC 2.3.1.0), encoded by 1597__SBML_DOTkSBML_DOT__peg_._1952 and 1597__SBML_DOTkSBML_DOT__peg_._1957.
- NADPH + H+ + 12-methyl-3-oxo-tetra-decanoyl-ACP → NADP + 12-methyl-3-hydroxy-tetra-decanoyl-ACP in the cytosol. 12-methyl-3-oxo-tetra-decanoyl-ACP:NADP+ oxidoreductase (EC 1.1.1.0), no gene assigned.
- 12-methyl-3-hydroxy-tetra-decanoyl-ACP → H2O + 12-methyl-trans-tetra-dec-2-enoyl-ACP in the cytosol. 12-methyl-3-hydroxy-tetra-decanoyl-ACP hydro-lyase (EC 4.2.1.0), no gene assigned.
- NADPH + H+ + 12-methyl-trans-tetra-dec-2-enoyl-ACP → NADP + 12-methyl-tetra-decanoyl-ACP in the cytosol. 12-methyl-trans-tetra-dec-2-enoyl-ACP:NADP+ oxidoreductase (A-specific) (EC 1.3.1.0), no gene assigned.
- Malonyl-acyl-carrierprotein- + 12-methyl-tetra-decanoyl-ACP → CO2 + ACP + 14-methyl-3-oxo-hexa-decanoyl-ACP in the cytosol. 12-methyl-tetra-decanoyl-ACP:malonyl-[acyl-carrier-protein] C-acyltransferase (decarboxylating) (EC 2.3.1.0), encoded by 1597__SBML_DOTkSBML_DOT__peg_._1952 and 1597__SBML_DOTkSBML_DOT__peg_._1957.
- NADPH + H+ + 14-methyl-3-oxo-hexa-decanoyl-ACP → NADP + 14-methyl-3-hydroxy-hexa-decanoyl-ACP in the cytosol. 14-methyl-3-oxo-hexa-decanoyl-ACP:NADP+ oxidoreductase (EC 1.1.1.0), no gene assigned.
- 14-methyl-3-hydroxy-hexa-decanoyl-ACP → H2O + 14-methyl-trans-hexa-dec-2-enoyl-ACP in the cytosol. 14-methyl-3-hydroxy-hexa-decanoyl-ACP hydro-lyase (EC 4.2.1.0), no gene assigned.
- NADPH + H+ + 14-methyl-trans-hexa-dec-2-enoyl-ACP → NADP + 14-methyl-hexa-decanoyl-ACP in the cytosol. 14-methyl-trans-hexa-dec-2-enoyl-ACP:NADP+ oxidoreductase (A-specific) (EC 1.3.1.0), no gene assigned.
- → DNA replication in the cytosol. DNA replication, encoded by (1597__SBML_DOTkSBML_DOT__peg_._712 or 1597__SBML_DOTkSBML_DOT__peg_._714) and (1597__SBML_DOTkSBML_DOT__peg_._854 or 1597__SBML_DOTkSBML_DOT__peg_._96) and 1597__SBML_DOTkSBML_DOT__peg_._1301 and 1597__SBML_DOTkSBML_DOT__peg_._1594 and 1597__SBML_DOTkSBML_DOT__peg_._1601 and 1597__SBML_DOTkSBML_DOT__peg_._2104 and 1597__SBML_DOTkSBML_DOT__peg_._2105 and 1597__SBML_DOTkSBML_DOT__peg_._2114 and 1597__SBML_DOTkSBML_DOT__peg_._2137 and 1597__SBML_DOTkSBML_DOT__peg_._2147 and 1597__SBML_DOTkSBML_DOT__peg_._2148 and 1597__SBML_DOTkSBML_DOT__peg_._358 and 1597__SBML_DOTkSBML_DOT__peg_._395 and 1597__SBML_DOTkSBML_DOT__peg_._524 and 1597__SBML_DOTkSBML_DOT__peg_._544 and 1597__SBML_DOTkSBML_DOT__peg_._716 and 1597__SBML_DOTkSBML_DOT__peg_._717 and 1597__SBML_DOTkSBML_DOT__peg_._722 and 1597__SBML_DOTkSBML_DOT__peg_._723.
- ATP + Guanidinoethyl methyl phosphate ⇌ ADP + H+ + N'-Phosphoguanidinoethyl methyl phosphate in the cytosol. ATP:guanidinoethyyl-methyl-phosphate phosphotransferase (EC 2.7.3.7), encoded by 1597__SBML_DOTkSBML_DOT__peg_._451.
- Succinylbenzoyl-CoA → CoA + 1-4-Dihydroxy-2-naphthoate in the cytosol. O-Succinylbenzoyl-CoA 1,4-dihydroxy-2-naphthoate-lyase (EC 4.1.3.36), encoded by 1597__SBML_DOTkSBML_DOT__peg_._2986.
- ATP + H+ + ribose-5-phosphate ⇌ ADP + Ribose 1,5-bisphosphate in the cytosol. ATP:D-ribose-5-phosphate 1-phosphotransferase (EC 2.7.1.18), encoded by 1597__SBML_DOTkSBML_DOT__peg_._2828.
- 24 UDP-glucose + Isopentadecanoyllipoteichoic acid (n=24), linked, unsubstituted ⇌ 24 UDP + Isopentadecanoyllipoteichoic acid (n=24), linked, glucose substituted in the cytosol. isopentadecanoyl-lipoteichoic acid synthesis (n=24), linked, glucose substituted (EC 2.4.1.52), encoded by 1597__SBML_DOTkSBML_DOT__peg_._2248 or 1597__SBML_DOTkSBML_DOT__peg_._2249.
- CMP-N-acetylneuraminate + GT1a ⇌ CMP + H+ + GQ1 in the cytosol. rxn03463 (EC 2.4.99.8), encoded by 1597__SBML_DOTkSBML_DOT__peg_._554.
- Neu5Ac + GT1b ⇌ H2O + GQ1 in the cytosol. Acylneuraminyl hydrolase (EC 3.2.1.18), encoded by 1597__SBML_DOTkSBML_DOT__peg_._2406.
- H2O + LACT ⇌ D-Glucose + Galactose in the cytosol. Lactose galactohydrolase (EC 3.2.1.108, 3.2.1.23), encoded by 1597__SBML_DOTkSBML_DOT__peg_._1459 or 1597__SBML_DOTkSBML_DOT__peg_._1459.
- H2O + Maltopentaose ⇌ D-Glucose + Maltotetraose in the cytosol. Maltodextrin glucosidase (maltopentaose), encoded by 1597__SBML_DOTkSBML_DOT__peg_._2658 or 1597__SBML_DOTkSBML_DOT__peg_._2764.
- H2O + Maltohexaose ⇌ D-Glucose + Maltopentaose in the cytosol. Maltodextrin glucosidase (maltohexaose), encoded by 1597__SBML_DOTkSBML_DOT__peg_._2658 or 1597__SBML_DOTkSBML_DOT__peg_._2764.
- H2O + Maltotetraose ⇌ D-Glucose + Amylotriose in the cytosol. Maltodextrin glucosidase (maltotetraose), encoded by 1597__SBML_DOTkSBML_DOT__peg_._2658 or 1597__SBML_DOTkSBML_DOT__peg_._2764.
- D-Glucose ⇌ D-Fructose in the cytosol. D-glucose aldose-ketose-isomerase (EC 5.3.1.5), encoded by 1597__SBML_DOTkSBML_DOT__peg_._2215.
- ATP + D-Fructose ⇌ ADP + H+ + D-fructose-6-phosphate in the cytosol. ATP:D-fructose 6-phosphotransferase (EC 2.7.1.1, 2.7.1.4), encoded by 1597__SBML_DOTkSBML_DOT__peg_._2960.
- ITP + D-fructose-6-phosphate ⇌ H+ + IDP + D-fructose-1,6-bisphosphate in the cytosol. ITP:D-fructose-6-phosphate 1-phosphotransferase (EC 2.7.1.11), encoded by 1597__SBML_DOTkSBML_DOT__peg_._2039.
- UTP + D-fructose-6-phosphate ⇌ UDP + H+ + D-fructose-1,6-bisphosphate in the cytosol. UTP:D-fructose-6-phosphate 1-phosphotransferase (EC 2.7.1.11), encoded by 1597__SBML_DOTkSBML_DOT__peg_._2039.
- ADP + D-fructose-6-phosphate ⇌ AMP + 2 H+ + D-fructose-1,6-bisphosphate in the cytosol. ADP:D-fructose-6-phosphate 1-phosphotransferase (EC 2.7.1.146), encoded by 1597__SBML_DOTkSBML_DOT__peg_._2374.
- CTP + D-fructose-6-phosphate ⇌ H+ + CDP + D-fructose-1,6-bisphosphate in the cytosol. CTP:D-fructose-6-phosphate 1-phosphotransferase (EC 2.7.1.11), encoded by 1597__SBML_DOTkSBML_DOT__peg_._2039.
- NAD + D-mannitol-1-phosphate ⇌ NADH + H+ + D-fructose-6-phosphate in the cytosol. D-Mannitol-1-phosphate:NAD+ 5-oxidoreductase (EC 1.1.1.17), encoded by (1597__SBML_DOTkSBML_DOT__peg_._754 or 1597__SBML_DOTkSBML_DOT__peg_._958) or (1597__SBML_DOTkSBML_DOT__peg_._754 or 1597__SBML_DOTkSBML_DOT__peg_._958).
- D-mannose-6-phosphate ⇌ D-fructose-6-phosphate in the cytosol. D-mannose-6-phosphate aldose-ketose-isomerase (EC 5.3.1.8), encoded by 1597__SBML_DOTkSBML_DOT__peg_._1463 or 1597__SBML_DOTkSBML_DOT__peg_._2773.
- D-glucose-6-phosphate ⇌ D-fructose-6-phosphate in the cytosol. D-glucose-6-phosphate aldose-ketose-isomerase (EC 5.3.1.9), encoded by 1597__SBML_DOTkSBML_DOT__peg_._2215.